Path2Models BMID000000142030: Alanine, aspartate and glutamate metabolism
Organism: Prochlorococcus marinus (strain MIT 9515)
24 reactions and 15 genes.
The model assigns no subsystems; reactions are grouped by the KEGG pathway of their KEGG reaction, so a group may be only a fragment of its pathway. Arrows are two-way because the pipeline did not curate directions.

- H2O + L-glutamine zwitterion + 5-phosphoribosyl diphosphate <-> diphosphate(3-) + 5-phosphonato-D-ribosylaminium(1-) + L-glutamate in the intracellular. 5-phosphoribosylamine:diphosphate phospho-alpha-D-ribosyltransferase (glutamate-amidating) (EC 2.4.2.14), encoded by purF. KEGG R01072.
- H2O + 2 ATP + L-glutamine zwitterion + bicarbonate <-> 2 H(+) + carbamoyl phosphate(2-) + 2 ADP + L-glutamate + phosphate in the intracellular. hydrogen-carbonate:L-glutamine amido-ligase (ADP-forming, carbamate-phosphorylating) (EC 6.3.5.5), encoded by carB or carA. KEGG R00575.
- H(+) + N-carbamoyl-L-aspartate(2-) + phosphate <-> carbamoyl phosphate(2-) + L-aspartate(1-) in the intracellular. carbamoyl-phosphate:L-aspartate carbamoyltransferase (EC 2.1.3.2), encoded by P9515_RS01290. KEGG R01397.
- H(+) + IMP(2-) + L-aspartate(1-) + GTP <-> 2 H(+) + GDP(2-) + N(6)-(1,2-dicarboxylatoethyl)-AMP(4-) + phosphate in the intracellular. IMP:L-aspartate ligase (GDP-forming) (EC 6.3.4.4), encoded by P9515_RS02825. KEGG R01135.
- AMP + fumarate(2-) <-> N(6)-(1,2-dicarboxylatoethyl)-AMP(4-) in the intracellular. N6-(1,2-dicarboxyethyl)AMP AMP-lyase (fumarate-forming) (EC 4.3.2.2), encoded by purB. KEGG R01083.
- H2O + N-acetyl-L-aspartate(2-) <-> acetate + L-aspartate(1-) in the intracellular. N-Acetyl-L-aspartate amidohydrolase (EC 3.5.1.15), encoded by P9515_RS01230. KEGG R00488.
- NH4(+) + L-aspartate(1-) <-> L-asparagine zwitterion + H2O in the intracellular. L-Asparagine amidohydrolase (EC 3.5.1.1, 3.5.1.38, 3.5.5.4), encoded by P9515_RS04395. KEGG R00485.
- H(+) + diphosphate(3-) + AMP + L-asparagine zwitterion <-> NH4(+) + ATP + L-aspartate(1-) in the intracellular. L-aspartate:ammonia ligase (AMP-forming) (EC 6.3.1.1, 6.3.5.4), encoded by P9515_RS04395. KEGG R00483.
- H2O + dioxygen + L-aspartate(1-) <-> NH4(+) + hydrogen peroxide + oxaloacetate in the intracellular. L-Aspartic acid:oxygen oxidoreductase (deaminating) (EC 1.4.3.15, 1.4.3.16, 1.4.3.2), encoded by nadB. KEGG R00357.
- H(+) + L-glutamine zwitterion + ADP + phosphate <-> NH4(+) + ATP + L-glutamate in the intracellular. L-Glutamate:ammonia ligase (ADP-forming) (EC 6.3.1.2), encoded by glnA. KEGG R00253.
- oxaloacetate + L-glutamate <-> 2-oxoglutarate + L-aspartate(1-) in the intracellular. L-Aspartate:2-oxoglutarate aminotransferase (EC 2.6.1.1), encoded by P9515_RS03705. KEGG R00355.
- H(+) + NADH(2-) + 2-oxoglutarate + L-glutamine zwitterion <-> NAD(+) + 2 L-glutamate in the intracellular. L-glutamate:NAD+ oxidoreductase (transaminating) (EC 1.4.1.14), encoded by P9515_RS03705. KEGG R00093.
- L-glutamine zwitterion + beta-D-fructofuranose 6-phosphate(2-) <-> 2-ammonio-2-deoxy-D-glucopyranose 6-phosphate(1-) + L-glutamate in the intracellular. L-glutamine:D-fructose-6-phosphate isomerase (deaminating) (EC 2.6.1.16), encoded by glmS. KEGG R00768.
- H2O + L-glutamine zwitterion <-> NH4(+) + L-glutamate in the intracellular. L-Glutamine amidohydrolase (EC 1.4.1.13, 1.4.7.1, 3.5.1.2, 3.5.1.38, 4.3.3.6, 6.3.5.4, 6.3.5.5), encoded by glnA. KEGG R00256.
- H2O + ATP + L-glutamine zwitterion + L-aspartate(1-) <-> H(+) + diphosphate(3-) + AMP + L-asparagine zwitterion + L-glutamate in the intracellular. L-aspartate:L-glutamine amido-ligase (AMP-forming) (EC 6.3.5.4), encoded by P9515_RS04395. KEGG R00578.
- H(+) + 2-oxoglutarate + L-glutamine zwitterion + NADPH <-> NADP(+) + 2 L-glutamate in the intracellular. L-Glutamate:NADP+ oxidoreductase (transaminating) (EC 1.4.1.13), encoded by P9515_RS03705. KEGG R00114.
- H2O + NAD(+) + L-glutamate <-> H(+) + NADH(2-) + NH4(+) + 2-oxoglutarate in the intracellular. L-glutamate:NAD+ oxidoreductase (deaminating) (EC 1.4.1.2, 1.4.1.3, 1.4.1.4), encoded by P9515_RS03705. KEGG R00243.
- H2O + NADP(+) + L-glutamate <-> H(+) + NH4(+) + 2-oxoglutarate + NADPH in the intracellular. L-Glutamate:NADP+ oxidoreductase (deaminating) (EC 1.4.1.13, 1.4.1.2, 1.4.1.3, 1.4.1.4), encoded by P9515_RS03705. KEGG R00248.
- pyruvate + L-glutamate <-> 2-oxoglutarate + L-alanine zwitterion in the intracellular. L-Alanine:2-oxoglutarate aminotransferase (EC 2.6.1.2), encoded by P9515_RS04880 or P9515_RS03705. KEGG R00258.
- pyruvate + glycine <-> L-alanine zwitterion + glyoxylate in the intracellular. L-Alanine:glyoxylate aminotransferase (EC 2.6.1.44), encoded by P9515_RS04880. KEGG R00369.
- H2O + L-alanine zwitterion + NAD(+) <-> H(+) + NADH(2-) + NH4(+) + pyruvate in the intracellular. L-Alanine:NAD+ oxidoreductase (deaminating) (EC 1.4.1.1), encoded by P9515_RS04880. KEGG R00396.
- pyruvate + L-aspartate(1-) <-> L-alanine zwitterion + oxaloacetate in the intracellular. L-alanine:oxaloacetate aminotransferase (EC 2.6.1.12), encoded by P9515_RS04880. KEGG R00400.
- H(+) + diphosphate(3-) + AMP + (N(omega)-L-arginino)succinate(1-) <-> L-citrulline zwitterion + ATP + L-aspartate(1-) in the intracellular. L-Citrulline:L-aspartate ligase (AMP-forming) (EC 6.3.4.5), encoded by P9515_RS09125. KEGG R01954.
- L-argininium(1+) + fumarate(2-) <-> (N(omega)-L-arginino)succinate(1-) in the intracellular. 2-(Nomega-L-arginino)succinate arginine-lyase (fumarate-forming) (EC 4.3.2.1), encoded by argH. KEGG R01086.